Drains pathway in Toxoplasma gondii ME49
Subsystem of model_Tgondii_diamond (BioSystemsUM/merlinv4_paper), a genome-scale metabolic model of Toxoplasma gondii ME49. It holds 85 reactions.

Boundary reactions, outside, leaves the system: Citrate; Phosphatidate; Selenite; Sulfate; Tetrahydrobiopterin; 4-Aminobutanoate; Pyruvate; D-Mannose; Phosphatidylethanolamine; 2-Acetyl-1-alkyl-sn-glycero-3-phosphocholine; Octanoic acid; 7,8-Dihydrobiopterin; Uridine; Diphosphate; Deoxyadenosine; 10-Deoxymethynolide; Phosphatidylcholine; Acetyl adenylate; Long-chain fatty acid; 1-Radyl-2-acyl-sn-glycero-3-phosphocholine; Hydrogen sulfide; Deoxyinosine; Orthophosphate; Adenosine; 2-Oxoglutarate; 1-Alkyl-2-acylglycerophosphoethanolamine; Fumarate; N-Acylsphingosine; Dihydrobiopterin; Xanthosine; Propionyladenylate; Homocarnosine; D-Galactose; Indole-3-acetate; 3-Keto-beta-D-galactose; beta-Alanyl-N(pi)-methyl-L-histidine; Deoxycytidine; (9Z,15Z)-(13S)-12,13-Epoxyoctadeca-9,11,15-trienoic acid; Deoxyuridine; H+; alpha-D-Glucose; Phytanate; Selenate; Acetyl-CoA; 1-Organyl-2-lyso-sn-glycero-3-phosphocholine; gamma-L-Glutamyl-L-cysteine; D-Fructose; Glycine; Inosine; Thiosulfate; Cys-Gly; Halide; beta-D-Glucose; Linoleate; Sphingomyelin; 15(S)-HPETE; Triphosphate; Thymidine; P1,P3-Bis(5'-adenosyl) triphosphate; Nitrite; Succinate; Carnosine; Cyanide ion; Farnesoic acid; Hexadecanoic acid; Guanosine; Nitrate; Deoxyguanosine; Dehydroepiandrosterone; Histamine; Lipid hydroperoxide; HCO3-; Adenine; S-Adenosyl-L-methionine; Superoxide; Fe2+; Phosphatidylserine; (9Z,12Z,15Z)-Octadecatrienoic acid; D-Glucose; alpha-Hydroxy fatty acid; Cytidine; 4-Hydroxy-3-polyprenylbenzoate; Arachidonate; 3',5'-Cyclic AMP; Hydrochloric acid.